Biosynthesis of secondary metabolites - Bartonella sp. 1-1C (part 2 of 2)
KEGG pathway baro01110
Organism: Bartonella sp. 1-1C (Prokaryotes > Bacteria > Alphaproteobacteria > Bartonella)
The steps and any description are KEGG's general ones. This genome's genes are matched to them by orthology.

[Further reactions]
- Pyruvate <=> Acetyl-CoA. Pyruvate + CoA + NAD+ <=> Acetyl-CoA + CO2 + NADH + H+ (R00209, EC 1.2.1.104). Catalysed by pyruvate dehydrogenase E1 component subunit alpha: B11Cv2_007530; pyruvate dehydrogenase E1 component subunit beta: B11Cv2_007520; dihydrolipoyl dehydrogenase: B11Cv2_007500, B11Cv2_012870; pyruvate dehydrogenase E2 component (dihydrolipoyllysine-residue acetyltransferase): B11Cv2_007510.
- L-Tyrosine <=> 3-(4-Hydroxyphenyl)pyruvate. L-Tyrosine + 2-Oxoglutarate <=> 3-(4-Hydroxyphenyl)pyruvate + L-Glutamate (R00734, EC 2.6.1.1). Catalysed by aspartate aminotransferase: B11Cv2_009820.
- Dimethylallyl diphosphate <=> tRNA containing 6-isopentenyladenosine. Dimethylallyl diphosphate + tRNA adenine <=> Diphosphate + tRNA containing 6-isopentenyladenosine (R01122, EC 2.5.1.75). Catalysed by tRNA dimethylallyltransferase: B11Cv2_003140.
- Dimethylallyl diphosphate <=> 1-Hydroxy-2-methyl-2-butenyl 4-diphosphate. Dimethylallyl diphosphate + 2 Oxidized ferredoxin + H2O <=> 1-Hydroxy-2-methyl-2-butenyl 4-diphosphate + 2 Reduced ferredoxin + 2 H+ (R08210, EC 1.17.7.4). Catalysed by 4-hydroxy-3-methylbut-2-en-1-yl diphosphate reductase: B11Cv2_009710.
- 2-Oxoglutarate <=> Succinyl-CoA. 2-Oxoglutarate + CoA + NAD+ <=> Succinyl-CoA + CO2 + NADH + H+ (R08549, EC 1.2.1.105). Catalysed by 2-oxoglutarate dehydrogenase E1 component: B11Cv2_012890; dihydrolipoyl dehydrogenase: B11Cv2_007500, B11Cv2_012870; 2-oxoglutarate dehydrogenase E2 component (dihydrolipoamide succinyltransferase): B11Cv2_012880.
- L-Glutamate <=> L-Glutamyl 5-phosphate. ATP + L-Glutamate <=> ADP + L-Glutamyl 5-phosphate (R00239, EC 2.7.2.11). Catalysed by glutamate 5-kinase: B11Cv2_001760.
- L-Glutamate <=> N-Acetyl-L-glutamate. Acetyl-CoA + L-Glutamate <=> CoA + N-Acetyl-L-glutamate (R00259, EC 2.3.1.1). Catalysed by glutamate N-acetyltransferase / amino-acid N-acetyltransferase: B11Cv2_002200.
- N-Acetyl-L-glutamate <=> N-Acetyl-L-glutamate 5-phosphate. ATP + N-Acetyl-L-glutamate <=> ADP + N-Acetyl-L-glutamate 5-phosphate (R02649, EC 2.7.2.8). Catalysed by acetylglutamate kinase: B11Cv2_013590.
- Heme <=> Heme O. Heme + H2O + trans,trans-Farnesyl diphosphate <=> Heme O + Diphosphate (R07411, EC 2.5.1.141). Catalysed by heme o synthase: B11Cv2_008950.
- Heme O <=> Heme A. Heme O + H2O + 2 Acceptor <=> Heme A + 2 Reduced acceptor (R07412, EC 1.17.99.9). Catalysed by heme a synthase: B11Cv2_005240.
- 3-Phospho-D-glycerate <=> 3-Phospho-D-glyceroyl phosphate. ATP + 3-Phospho-D-glycerate <=> ADP + 3-Phospho-D-glyceroyl phosphate (R01512, EC 2.7.2.3). Catalysed by phosphoglycerate kinase: B11Cv2_011750.
- L-Serine <=> Pyruvate. L-Serine <=> Pyruvate + Ammonia (R00220, EC 4.3.1.17). Catalysed by L-serine dehydratase: B11Cv2_004660.
- 2-Oxo-5-methylthiopentanoic acid <=> Homomethionine. 2-Oxo-5-methylthiopentanoic acid + L-Amino acid <=> Homomethionine + 2-Oxo acid (R08622, EC 2.6.1.-). Catalysed by branched-chain amino acid aminotransferase: B11Cv2_006910.
- 2-Phospho-D-glycerate <=> Phosphoenolpyruvate. 2-Phospho-D-glycerate <=> Phosphoenolpyruvate + H2O (R00658, EC 4.2.1.11). Catalysed by enolase 1/2/3: B11Cv2_007560.
- 2-Phospho-D-glycerate <=> 3-Phospho-D-glycerate (R01518, EC 5.4.2.11). Catalysed by 2,3-bisphosphoglycerate-dependent phosphoglycerate mutase: B11Cv2_010570.
- Ammonia <=> L-Glutamine. L-Glutamine + H2O <=> L-Glutamate + Ammonia (R00256, EC 3.5.1.2, 6.3.5.5). Catalysed by carbamoyl-phosphate synthase large subunit: B11Cv2_009800; carbamoyl-phosphate synthase small subunit: B11Cv2_009790; phosphoribosylformylglycinamidine synthase subunit PurQ / glutaminase: B11Cv2_006650.
- L-Proline <=> (S)-1-Pyrroline-5-carboxylate. L-Proline + NAD+ <=> (S)-1-Pyrroline-5-carboxylate + NADH + H+ (R01248, EC 1.5.1.2). Catalysed by pyrroline-5-carboxylate reductase: B11Cv2_010440.
- L-Proline <=> (S)-1-Pyrroline-5-carboxylate. L-Proline + NADP+ <=> (S)-1-Pyrroline-5-carboxylate + NADPH + H+ (R01251, EC 1.5.1.2). Catalysed by pyrroline-5-carboxylate reductase: B11Cv2_010440.
- Links D-Glyceraldehyde and D-Glycerate. D-Glyceraldehyde + NAD+ + H2O <=> D-Glycerate + NADH + H+ (R01752, EC 1.2.1.3). Catalysed by aldehyde dehydrogenase (NAD+): B11Cv2_001290.
- CDP-diacylglycerol <=> Phosphatidylserine. CDP-diacylglycerol + L-Serine <=> CMP + Phosphatidylserine (R01800, EC 2.7.8.8). Catalysed by CDP-diacylglycerol---serine O-phosphatidyltransferase: B11Cv2_008040.
- Phosphatidylserine <=> Phosphatidylethanolamine. Phosphatidylserine <=> Phosphatidylethanolamine + CO2 (R02055, EC 4.1.1.65). Catalysed by phosphatidylserine decarboxylase: B11Cv2_008050.
- Phosphatidate <=> CDP-diacylglycerol. CTP + Phosphatidate <=> Diphosphate + CDP-diacylglycerol (R01799, EC 2.7.7.41). Catalysed by phosphatidate cytidylyltransferase: B11Cv2_004760.
- CDP-diacylglycerol <=> Phosphatidylcholine. CDP-diacylglycerol + Choline <=> CMP + Phosphatidylcholine (R05794, EC 2.7.8.24). Catalysed by phosphatidylcholine synthase: B11Cv2_006330.
- Phosphatidate <=> 1-Acyl-sn-glycerol 3-phosphate. Phosphatidate + CoA <=> 1-Acyl-sn-glycerol 3-phosphate + Acyl-CoA (R02241, EC 2.3.1.51). Catalysed by 1-acyl-sn-glycerol-3-phosphate acyltransferase: B11Cv2_012690.
- ADP <=> ATP. ATP + NDP <=> ADP + Nucleoside triphosphate (R00331, EC 2.7.4.6). Catalysed by nucleoside-diphosphate kinase: B11Cv2_007730.
- L-Glutamate 5-semialdehyde <=> L-Glutamyl 5-phosphate. L-Glutamate 5-semialdehyde + Orthophosphate + NADP+ <=> L-Glutamyl 5-phosphate + NADPH + H+ (R03313, EC 1.2.1.41). Catalysed by glutamate-5-semialdehyde dehydrogenase: B11Cv2_001770.
- N-Acetyl-L-glutamate 5-semialdehyde <=> N-Acetyl-L-glutamate 5-phosphate. N-Acetyl-L-glutamate 5-semialdehyde + Orthophosphate + NADP+ <=> N-Acetyl-L-glutamate 5-phosphate + NADPH + H+ (R03443, EC 1.2.1.38). Catalysed by N-acetyl-gamma-glutamyl-phosphate reductase: B11Cv2_005250.
- L-Ornithine <=> Putrescine. L-Ornithine <=> Putrescine + CO2 (R00670, EC 4.1.1.17). Catalysed by ornithine decarboxylase: B11Cv2_010780.
- sn-Glycerol 3-phosphate <=> Glycerone phosphate. sn-Glycerol 3-phosphate + FAD <=> Glycerone phosphate + FADH2 (R00848, EC 1.1.5.3). Catalysed by glycerol-3-phosphate dehydrogenase: B11Cv2_005460.
- sn-Glycerol 3-phosphate <=> 1-Acyl-sn-glycerol 3-phosphate. Acyl phosphate + sn-Glycerol 3-phosphate <=> 1-Acyl-sn-glycerol 3-phosphate + Orthophosphate (R12241, EC 2.3.1.275). Catalysed by acyl phosphate:glycerol-3-phosphate acyltransferase: B11Cv2_005630.
- D-Ribulose 5-phosphate <=> D-Xylulose 5-phosphate (R01529, EC 5.1.3.1). Catalysed by ribulose-phosphate 3-epimerase: B11Cv2_006600.
- 2-Polyprenyl-6-methoxyphenol <=> 2-Polyprenyl-6-methoxy-1,4-benzoquinone. 2-Polyprenyl-6-methoxyphenol + Oxygen <=> 2-Polyprenyl-6-methoxy-1,4-benzoquinone + H2O (R08773, EC 1.14.13.-). Catalysed by 2-octaprenyl-6-methoxyphenol hydroxylase: B11Cv2_006320, B11Cv2_012210.
- 2-Polyprenyl-6-methoxy-1,4-benzoquinone <=> 2-Polyprenyl-3-methyl-6-methoxy-1,4-benzoquinone. 2-Polyprenyl-6-methoxy-1,4-benzoquinone + S-Adenosyl-L-methionine <=> 2-Polyprenyl-3-methyl-6-methoxy-1,4-benzoquinone + S-Adenosyl-L-homocysteine (R08774). Catalysed by demethylmenaquinone methyltransferase / 2-methoxy-6-polyprenyl-1,4-benzoquinol methylase: B11Cv2_013380.
- D-Fructose 1,6-bisphosphate <=> Glycerone phosphate + D-Glyceraldehyde 3-phosphate (R01068, EC 4.1.2.13). Catalysed by fructose-bisphosphate aldolase, class I: B11Cv2_011740.
- D-Glyceraldehyde 3-phosphate <=> Glycerone phosphate (R01015, EC 5.3.1.1). Catalysed by triosephosphate isomerase (TIM): B11Cv2_007600.
- D-Glyceraldehyde 3-phosphate <=> 3-Phospho-D-glyceroyl phosphate. D-Glyceraldehyde 3-phosphate + Orthophosphate + NAD+ <=> 3-Phospho-D-glyceroyl phosphate + NADH + H+ (R01061, EC 1.2.1.12). Catalysed by glyceraldehyde 3-phosphate dehydrogenase (phosphorylating): B11Cv2_011760.
- D-Glyceraldehyde 3-phosphate + D-Fructose 6-phosphate <=> D-Erythrose 4-phosphate + D-Xylulose 5-phosphate. D-Fructose 6-phosphate + D-Glyceraldehyde 3-phosphate <=> D-Erythrose 4-phosphate + D-Xylulose 5-phosphate (R01067, EC 2.2.1.1). Catalysed by transketolase: B11Cv2_011770.
- D-Glyceraldehyde 3-phosphate + Sedoheptulose 7-phosphate <=> D-Xylulose 5-phosphate + D-Ribose 5-phosphate. Sedoheptulose 7-phosphate + D-Glyceraldehyde 3-phosphate <=> D-Ribose 5-phosphate + D-Xylulose 5-phosphate (R01641, EC 2.2.1.1). Catalysed by transketolase: B11Cv2_011770.
- D-Ribose 5-phosphate <=> 5-Phospho-alpha-D-ribose 1-diphosphate. ATP + D-Ribose 5-phosphate <=> AMP + 5-Phospho-alpha-D-ribose 1-diphosphate (R01049, EC 2.7.6.1). Catalysed by ribose-phosphate pyrophosphokinase: B11Cv2_010000.
- D-Ribose 5-phosphate <=> D-Ribulose 5-phosphate (R01056, EC 5.3.1.6). Catalysed by ribose 5-phosphate isomerase A: B11Cv2_004930.
- D-Glyceraldehyde 3-phosphate + Sedoheptulose 7-phosphate <=> D-Erythrose 4-phosphate + D-Fructose 6-phosphate. Sedoheptulose 7-phosphate + D-Glyceraldehyde 3-phosphate <=> D-Erythrose 4-phosphate + D-Fructose 6-phosphate (R08575, EC 2.2.1.2). Catalysed by transaldolase: B11Cv2_012040.
- D-Fructose 6-phosphate <=> D-Fructose 1,6-bisphosphate. D-Fructose 1,6-bisphosphate + H2O <=> D-Fructose 6-phosphate + Orthophosphate (R00762, EC 3.1.3.11). Catalysed by fructose-1,6-bisphosphatase II / sedoheptulose-1,7-bisphosphatase: B11Cv2_006920.
- 2-Oxoadipate <=> Glutaryl-CoA. 2-Oxoadipate + CoA + NAD+ <=> Glutaryl-CoA + CO2 + NADH + H+ (R01933, EC 1.2.1.-). Catalysed by dihydrolipoyl dehydrogenase: B11Cv2_007500, B11Cv2_012870; 2-oxoglutarate dehydrogenase E2 component (dihydrolipoamide succinyltransferase): B11Cv2_012880.
- Isocitrate <=> Oxalosuccinate. Isocitrate + NADP+ <=> Oxalosuccinate + NADPH + H+ (R01899, EC 1.1.1.42). Catalysed by isocitrate dehydrogenase: B11Cv2_006970.
- Oxalosuccinate <=> 2-Oxoglutarate. Oxalosuccinate <=> 2-Oxoglutarate + CO2 (R00268, EC 1.1.1.42). Catalysed by isocitrate dehydrogenase: B11Cv2_006970.
- (S)-Malate <=> Fumarate. (S)-Malate <=> Fumarate + H2O (R01082, EC 4.2.1.2). Catalysed by fumarate hydratase, class II: B11Cv2_010850.
- D-Glucose 1-phosphate <=> alpha-D-Glucose 6-phosphate (R00959, EC 5.4.2.2). Catalysed by phosphoglucomutase: B11Cv2_010860.
- alpha-D-Glucose 6-phosphate <=> beta-D-Glucose 6-phosphate (R02739, EC 5.3.1.9). Catalysed by glucose-6-phosphate isomerase: B11Cv2_001480.
- D-Glucono-1,5-lactone 6-phosphate <=> 6-Phospho-D-gluconate. D-Glucono-1,5-lactone 6-phosphate + H2O <=> 6-Phospho-D-gluconate (R02035, EC 3.1.1.31). Catalysed by 6-phosphogluconolactonase: B11Cv2_001360.
- alpha-D-Glucose 6-phosphate <=> beta-D-Fructose 6-phosphate (R02740, EC 5.3.1.9). Catalysed by glucose-6-phosphate isomerase: B11Cv2_001480.
- alpha-D-Glucose 6-phosphate <=> D-Fructose 6-phosphate (R13199, EC 5.3.1.9). Catalysed by glucose-6-phosphate isomerase: B11Cv2_001480.
- D-Glucose 1-phosphate <=> D-Glucose 6-phosphate (R08639, EC 5.4.2.2). Catalysed by phosphoglucomutase: B11Cv2_010860.
- D-Glucose 6-phosphate <=> D-Fructose 6-phosphate (R00771, EC 5.3.1.9). Catalysed by glucose-6-phosphate isomerase: B11Cv2_001480.
- 1D-myo-Inositol 3-phosphate <=> myo-Inositol. 1D-myo-Inositol 3-phosphate + H2O <=> myo-Inositol + Orthophosphate (R01187, EC 3.1.3.25). Catalysed by myo-inositol-1(or 4)-monophosphatase: B11Cv2_000760, B11Cv2_011590.
- Succinate <=> Succinyl-CoA. ATP + Succinate + CoA <=> ADP + Orthophosphate + Succinyl-CoA (R00405, EC 6.2.1.5). Catalysed by succinyl-CoA synthetase alpha subunit: B11Cv2_012900; succinyl-CoA synthetase beta subunit: B11Cv2_012910.
- Succinate <=> Fumarate. Quinone + Succinate <=> Hydroquinone + Fumarate (R02164, EC 1.3.5.1). Catalysed by succinate dehydrogenase flavoprotein subunit: B11Cv2_012230; succinate dehydrogenase iron-sulfur subunit: B11Cv2_012220; succinate dehydrogenase cytochrome b subunit: B11Cv2_012250; succinate dehydrogenase membrane anchor subunit: B11Cv2_012240.
- Aminofructose 6-phosphate <=> Iminoerythrose 4-phosphate. Aminofructose 6-phosphate + D-Ribose 5-phosphate <=> Iminoerythrose 4-phosphate + Sedoheptulose 7-phosphate (R06590, EC 2.2.1.1). Catalysed by transketolase: B11Cv2_011770.
- AMP <=> ADP. ATP + AMP <=> 2 ADP (R00127, EC 2.7.4.3). Catalysed by adenylate kinase: B11Cv2_004380.
- IMP <=> 1-(5'-Phosphoribosyl)-5-formamido-4-imidazolecarboxamide. IMP + H2O <=> 1-(5'-Phosphoribosyl)-5-formamido-4-imidazolecarboxamide (R01127, EC 3.5.4.10). Catalysed by phosphoribosylaminoimidazolecarboxamide formyltransferase / IMP cyclohydrolase: B11Cv2_012390.
- IMP <=> Xanthosine 5'-phosphate. IMP + NAD+ + H2O <=> Xanthosine 5'-phosphate + NADH + H+ (R01130, EC 1.1.1.205). Catalysed by IMP dehydrogenase: B11Cv2_001980.
- L-Asparagine <=> L-Aspartate. L-Asparagine + H2O <=> L-Aspartate + Ammonia (R00485, EC 3.5.1.1). Catalysed by L-asparaginase: B11Cv2_000180.
- 5-Phosphoribosylamine <=> 5-Phospho-alpha-D-ribose 1-diphosphate. 5-Phosphoribosylamine + Diphosphate + L-Glutamate <=> L-Glutamine + 5-Phospho-alpha-D-ribose 1-diphosphate + H2O (R01072, EC 2.4.2.14). Catalysed by amidophosphoribosyltransferase: B11Cv2_008020.
- L-Leucine <=> 4-Methyl-2-oxopentanoate. L-Leucine + 2-Oxoglutarate <=> 4-Methyl-2-oxopentanoate + L-Glutamate (R01090, EC 2.6.1.42). Catalysed by branched-chain amino acid aminotransferase: B11Cv2_006910.
- Apo-[acyl-carrier protein] <=> Acyl-carrier protein. CoA + Apo-[acyl-carrier protein] <=> Adenosine 3',5'-bisphosphate + Acyl-carrier protein (R01625, EC 2.7.8.7). Catalysed by holo-[acyl-carrier protein] synthase: B11Cv2_008190.
- N-Acetylornithine <=> N-Acetyl-L-glutamate 5-semialdehyde. N-Acetylornithine + 2-Oxoglutarate <=> N-Acetyl-L-glutamate 5-semialdehyde + L-Glutamate (R02283, EC 2.6.1.11). Catalysed by acetylornithine/N-succinyldiaminopimelate aminotransferase: B11Cv2_014060.
- 5-Phosphoribosylamine <=> 5'-Phosphoribosylglycinamide. ATP + 5-Phosphoribosylamine + Glycine <=> ADP + Orthophosphate + 5'-Phosphoribosylglycinamide (R04144, EC 6.3.4.13). Catalysed by phosphoribosylamine---glycine ligase: B11Cv2_009070.
- 5'-Phosphoribosylglycinamide <=> 5'-Phosphoribosyl-N-formylglycinamide. 10-Formyltetrahydrofolate + 5'-Phosphoribosylglycinamide <=> Tetrahydrofolate + 5'-Phosphoribosyl-N-formylglycinamide (R04325, EC 2.1.2.2). Catalysed by phosphoribosylglycinamide formyltransferase 1: B11Cv2_006560.
- 5'-Phosphoribosyl-N-formylglycinamide <=> 2-(Formamido)-N1-(5'-phosphoribosyl)acetamidine. ATP + 5'-Phosphoribosyl-N-formylglycinamide + L-Glutamine + H2O <=> ADP + Orthophosphate + 2-(Formamido)-N1-(5'-phosphoribosyl)acetamidine + L-Glutamate (R04463, EC 6.3.5.3). Catalysed by phosphoribosylformylglycinamidine synthase subunit PurS: B11Cv2_006640; phosphoribosylformylglycinamidine synthase subunit PurQ / glutaminase: B11Cv2_006650; phosphoribosylformylglycinamidine synthase subunit PurL: B11Cv2_006660.
- 2-(Formamido)-N1-(5'-phosphoribosyl)acetamidine <=> Aminoimidazole ribotide. ATP + 2-(Formamido)-N1-(5'-phosphoribosyl)acetamidine <=> ADP + Orthophosphate + Aminoimidazole ribotide (R04208, EC 6.3.3.1). Catalysed by phosphoribosylformylglycinamidine cyclo-ligase: B11Cv2_006550.
- Aminoimidazole ribotide <=> 5-Carboxyamino-1-(5-phospho-D-ribosyl)imidazole. ATP + Aminoimidazole ribotide + HCO3- <=> ADP + Orthophosphate + 5-Carboxyamino-1-(5-phospho-D-ribosyl)imidazole (R07404, EC 6.3.4.18). Catalysed by 5-(carboxyamino)imidazole ribonucleotide synthase: B11Cv2_011250.
- 5-Carboxyamino-1-(5-phospho-D-ribosyl)imidazole <=> 1-(5-Phospho-D-ribosyl)-5-amino-4-imidazolecarboxylate (R07405, EC 5.4.99.18). Catalysed by 5-(carboxyamino)imidazole ribonucleotide mutase: B11Cv2_011240.
- 1-(5-Phospho-D-ribosyl)-5-amino-4-imidazolecarboxylate <=> 1-(5'-Phosphoribosyl)-5-amino-4-(N-succinocarboxamide)-imidazole. ATP + 1-(5-Phospho-D-ribosyl)-5-amino-4-imidazolecarboxylate + L-Aspartate <=> ADP + Orthophosphate + 1-(5'-Phosphoribosyl)-5-amino-4-(N-succinocarboxamide)-imidazole (R04591, EC 6.3.2.6). Catalysed by phosphoribosylaminoimidazole-succinocarboxamide synthase: B11Cv2_006630.
- 1-(5'-Phosphoribosyl)-5-amino-4-(N-succinocarboxamide)-imidazole <=> 1-(5'-Phosphoribosyl)-5-amino-4-imidazolecarboxamide. 1-(5'-Phosphoribosyl)-5-amino-4-(N-succinocarboxamide)-imidazole <=> Fumarate + 1-(5'-Phosphoribosyl)-5-amino-4-imidazolecarboxamide (R04559, EC 4.3.2.2). Catalysed by adenylosuccinate lyase: B11Cv2_006610.
- 1-(5'-Phosphoribosyl)-5-amino-4-imidazolecarboxamide <=> 1-(5'-Phosphoribosyl)-5-formamido-4-imidazolecarboxamide. 10-Formyltetrahydrofolate + 1-(5'-Phosphoribosyl)-5-amino-4-imidazolecarboxamide <=> Tetrahydrofolate + 1-(5'-Phosphoribosyl)-5-formamido-4-imidazolecarboxamide (R04560, EC 2.1.2.3). Catalysed by phosphoribosylaminoimidazolecarboxamide formyltransferase / IMP cyclohydrolase: B11Cv2_012390.
- 2-Octaprenyl-6-methoxy-1,4-benzoquinone <=> 2-Octaprenyl-3-methyl-6-methoxy-1,4-benzoquinone. 2-Octaprenyl-6-methoxy-1,4-benzoquinone + S-Adenosyl-L-methionine <=> 2-Octaprenyl-3-methyl-6-methoxy-1,4-benzoquinone + S-Adenosyl-L-homocysteine (R04990). Catalysed by demethylmenaquinone methyltransferase / 2-methoxy-6-polyprenyl-1,4-benzoquinol methylase: B11Cv2_013380.
- 2-Octaprenyl-3-methyl-5-hydroxy-6-methoxy-1,4-benzoquinone <=> Ubiquinone-8. 2-Octaprenyl-3-methyl-5-hydroxy-6-methoxy-1,4-benzoquinone + S-Adenosyl-L-methionine <=> Ubiquinone-8 + S-Adenosyl-L-homocysteine (R05614, EC 2.1.1.64). Catalysed by 2-polyprenyl-6-hydroxyphenyl methylase / 3-demethylubiquinone-9 3-methyltransferase: B11Cv2_002340.
- UDP-glucose <=> D-Glucose 1-phosphate. UTP + D-Glucose 1-phosphate <=> Diphosphate + UDP-glucose (R00289, EC 2.7.7.9). Catalysed by UTP--glucose-1-phosphate uridylyltransferase: B11Cv2_001930.
- Prephytoene diphosphate <=> all-trans-Phytoene + Diphosphate (R07270, EC 2.5.1.32). Catalysed by 15-cis-phytoene synthase: B11Cv2_002620.
- Enzyme N6-(dihydrolipoyl)lysine + NAD+ <=> Enzyme N6-(lipoyl)lysine + NADH + H+ (R07618, EC 1.8.1.4). Catalysed by dihydrolipoyl dehydrogenase: B11Cv2_007500, B11Cv2_012870.

[Other genes on the map]
- B11Cv2_009590: pyruvate phosphate dikinase [K01006; EC 2.7.9.1]
- B11Cv2_005340: phosphate:acyl-[acyl carrier protein] acyltransferase [K03621; EC 2.3.1.274]
